One subsystem of Lreu_MM2_3 (Lactobacillus_reuteri_MM41A_GEM), a genome-scale metabolic model of Limosilactobacillus reuteri: 7 reactions and 5 genes.
The model file names no subsystems; reactions are grouped by the subsystem or pathway that their identifiers have in BiGG, VMH, KEGG or MetaCyc, so a group may be only a fragment of its pathway.

reaction | equation | compartment | EC | gene rule | PMID
Hydroxymethylglutaryl CoA reductase | CoA + R Mevalonate + 2 NADP+ ⇌ 2 H+ + Hydroxymethylglutaryl CoA + 2 NADPH | cytosol | 1.1.1.34 | HMPREF0535_RS08055 or HMPREF0535_RS04640 | -
Mevalonate kinase  atp | ATP + R Mevalonate → R 5 Phosphomevalonate + ADP + H+ | cytosol | 2.7.1.36 | HMPREF0535_RS04035 | -
phosphomevalonate kinase | R 5 Phosphomevalonate + ATP → R 5 Diphosphomevalonate + ADP | cytosol | 2.7.4.2 | HMPREF0535_RS04025 | -
Diphosphomevalonate decarboxylase | R 5 Diphosphomevalonate + ATP → ADP + CO2 + Isopentenyl diphosphate + Phosphate | cytosol | 4.1.1.33 | HMPREF0535_RS04030 | -
mevalonate kinase (ctp) | CTP + R Mevalonate → R 5 Phosphomevalonate + CDP + H+ | cytosol | 2.7.1.36 | HMPREF0535_RS04035 | -
mevalonate kinase (gtp) | GTP + R Mevalonate → R 5 Phosphomevalonate + GDP + H+ | cytosol | 2.7.1.36 | HMPREF0535_RS04035 | -
mevalonate kinase (utp) | R Mevalonate + UTP → R 5 Phosphomevalonate + H+ + UDP | cytosol | 2.7.1.36 | HMPREF0535_RS04035 | -

Subsystem: Sterol Biosynthesis